# De Novo Triacylglycerol Biosynthesis TG(22:0/21:0/8:0) (SMP0026483, PW027358)

Organism: Homo sapiens
Category: Metabolic

## Reactions and transport
1. NADH + Dihydroxyacetone phosphate + Hydrogen Ion => NAD + Glycerol 3-phosphate; enzyme: Glycerol-3-phosphate dehydrogenase [NAD(+)], cytoplasmic (GPD1)
2. Docosanoyl-CoA + Glycerol 3-phosphate => Coenzyme A + LPA(22:0/0:0); enzyme: Glycerol-3-phosphate acyltransferase 1, mitochondrial (GPAM)
3. Heneicosanoyl-CoA + LPA(22:0/0:0) => Coenzyme A + PA(22:0/21:0); enzyme: 1-acyl-sn-glycerol-3-phosphate acyltransferase alpha (AGPAT1)
4. PA(22:0/21:0) + Water => DG(22:0/21:0/0:0) + Phosphate; enzyme: Phosphatidate phosphatase LPIN1 (LPIN1)
5. DG(22:0/21:0/0:0) + Octanoyl-CoA => Coenzyme A + TG(22:0/21:0/8:0); enzyme: Diacylglycerol O-acyltransferase 1 (DGAT1)

## Linked pathways
Glycolysis via Dihydroxyacetone phosphate

## Proteins
Glycerol-3-phosphate acyltransferase 1, mitochondrial (GPAM, Q9HCL2); Glycerol-3-phosphate dehydrogenase [NAD(+)], cytoplasmic (GPD1, P21695); 1-acyl-sn-glycerol-3-phosphate acyltransferase alpha (AGPAT1, Q99943); Diacylglycerol O-acyltransferase 1 (DGAT1, O75907); Phosphatidate phosphatase LPIN1 (LPIN1, Q14693)

## Metabolites
Coenzyme A; DG(22:0/21:0/0:0); Dihydroxyacetone phosphate; Docosanoyl-CoA; Glycerol 3-phosphate; Heneicosanoyl-CoA; Hydrogen Ion; LPA(22:0/0:0); NAD; NADH; Octanoyl-CoA; PA(22:0/21:0); Phosphate; TG(22:0/21:0/8:0); Water

## Summary
A triglyceride (TG, triacylglycerol, TAG, or triacylglyceride) is an ester derived from glycerol and three fatty acids. Triglycerides are the main constituents of body fat in humans and other animals, as well as vegetable fat. They are also present in the blood to enable the bidirectional transference of adipose fat and blood glucose from the liver, and are a major component of human skin oils. (Wikipedia) De novo biosynthesis of triglycerides is also known as the phosphatidic acid pathway, and it is mainly associated with the liver and adipose tissue. All membrane-localized enzymes are coloured dark green in the image. First, dihydroxyacetone phosphate (or glycerone phosphate) from glycolysis is used by the cytosolic enzyme glycerol-3-phosphate dehydrogenase [NAD(+)] to synthesize sn-glycerol 3-phosphate. Second, the mitochondrial outer membrane enzyme glycerol-3-phosphate acyltransferase esterifies an acyl-group to the sn-1 position of sn-glycerol 3-phosphate to form 1-acyl-sn-glycerol 3-phosphate (lysophosphatidic acid or LPA). The next three steps are localized to the endoplasmic reticulum membrane. The enzyme 1-acyl-sn-glycerol-3-phosphate acyltransferase converts LPA into phosphatidic acid (1,2-diacyl-sn-glycerol 3-phosphate) by esterifying an acyl-group to the sn-2 position of the glycerol backbone. Next, magnesium-dependent phosphatidate phosphatase catalyzes the conversion of phosphatidic acid into diacylglycerol. Last, the enzyme diacylglycerol O-acyltransferase synthesizes triacylglycerol from diacylglycerol and a fatty acyl-CoA.

## References
PMID 18238778, PMID 21873652, PMID 16214399, PMID 8944226, PMID 24549054, PMID 7772607, PMID 14702039, PMID 17974005